One subsystem of Path2Models BMID000000142207, a genome-scale metabolic model of Anabaena sp. 90: 35 reactions and 37 genes.
The model assigns no subsystems; reactions are grouped by the KEGG pathway of their KEGG reaction, so a group may be only a fragment of its pathway. Arrows are two-way because the pipeline did not curate directions.

reaction | equation | compartment | EC | gene rule | PMID
ATP:UMP phosphotransferase | UDP + ADP <-> ATP + UMP(2-) | intracellular | 2.7.4.14, 2.7.4.22, 2.7.4.25, 2.7.4.4 | ANA_C13572 or ANA_C10605 | -
UMP:diphosphate phospho-alpha-D-ribosyltransferase | uracil + 5-phosphoribosyl diphosphate <-> diphosphate(3-) + UMP(2-) | intracellular | 2.4.2.9 | ANA_C11579 or ANA_C12465 | -
Orotidine-5'-phosphate:diphosphate phospho-alpha-D-ribosyl-transferase | orotate + 5-phosphoribosyl diphosphate <-> diphosphate(3-) + orotidine 5'-phosphate(3-) | intracellular | 2.4.2.10 | ANA_C11368 or ANA_C12829 | -
orotidine-5'-phosphate carboxy-lyase (UMP-forming) | H(+) + orotidine 5'-phosphate(3-) <-> CO(2) + UMP(2-) | intracellular | 4.1.1.23 | ANA_C11368 or ANA_C20223 | -
Uridine 5'-monophosphate phosphohydrolase | H2O + UMP(2-) <-> uridine + phosphate | intracellular | 3.1.3.1, 3.1.3.2, 3.1.3.25, 3.1.3.31, 3.1.3.5, 3.1.4.16 | ANA_C10053 or ANA_C20435 | -
Uridine triphosphate pyrophosphohydrolase | H(+) + diphosphate(3-) + UMP(2-) <-> UTP (3-) + H2O | intracellular | 3.1.3.31, 3.1.4.1, 3.6.1.19, 3.6.1.23, 3.6.1.8, 3.6.1.9 | ANA_C12917 or ANA_C20495 | -
UTP:RNA uridylyltransferase | diphosphate(3-) + A 3'-phosphopolynucleotide <-> UTP (3-) + A 3'-phosphopolynucleotide | intracellular | 2.7.7.48, 2.7.7.52, 2.7.7.6 | ANA_C11246 or ANA_C11547 or ANA_C20003 or ANA_C20004 or ANA_C20005 | -
polyribonucleotide:phosphate uridylyltransferase | UDP + A 3'-phosphopolynucleotide <-> A 3'-phosphopolynucleotide + phosphate | intracellular | 2.7.7.8 | ANA_C11916 | -
CTP:RNA cytidylyltransferase (DNA-directed) | A 3'-phosphopolynucleotide + CTP(3-) <-> diphosphate(3-) + A 3'-phosphopolynucleotide | intracellular | 2.7.7.48, 2.7.7.6 | ANA_C11246 or ANA_C11547 or ANA_C20003 or ANA_C20004 or ANA_C20005 | -
polyribonucleotide:phosphate cytidylyltransferase | CDP + A 3'-phosphopolynucleotide <-> A 3'-phosphopolynucleotide + phosphate | intracellular | 2.7.7.8 | ANA_C11916 | -
Deoxycytidine triphosphate:DNA deoxynucleotidyltransferase (DNA-directed) | diphosphate(3-) + DNA <-> dCTP(3-) + DNA | intracellular | 2.7.7.7 | ANA_C10508 or ANA_C10957 or ANA_C11168 or ANA_C11625 or ANA_C11637 or ANA_C13204 or ANA_C20704 or ANA_P10032 | -
ATP:dCDP phosphotransferase | H(+) + ATP + dCDP <-> dCTP(3-) + ADP | intracellular | 2.7.4.6 | ANA_C12230 | -
deoxythymidine triphosphate:DNA deoxynucleotidyltransferase (DNA-directed) | diphosphate(3-) + DNA <-> dTTP(3-) + DNA | intracellular | 2.7.7.7 | ANA_C10508 or ANA_C10957 or ANA_C11168 or ANA_C11625 or ANA_C11637 or ANA_C13204 or ANA_C20704 or ANA_P10032 | -
ATP:dTDP phosphotransferase | H(+) + dTDP + ATP <-> dTTP(3-) + ADP | intracellular | 2.7.4.6 | ANA_C12230 | -
dUTP nucleotidohydrolase | H2O + dUTP(3-) <-> H(+) + diphosphate(3-) + dUMP | intracellular | 3.6.1.19, 3.6.1.23 | ANA_C20604 or ANA_C12917 or ANA_C20495 | -
ATP:dUMP phosphotransferase | dUDP + ADP <-> dUMP + ATP | intracellular | 2.7.4.14, 2.7.4.22, 2.7.4.25, 2.7.4.4, 2.7.4.9, 2.7.4.- | ANA_C11638 | -
5,10-Methylenetetrahydrofolate:dUMP C-methyltransferase | (6R)-5,10-methylenetetrahydrofolate + dUMP <-> dTMP + dihydrofolate(2-) | intracellular | 2.1.1.45 | ANA_C20602 | -
ATP:dTMP phosphotransferase | dTDP + ADP <-> dTMP + ATP | intracellular | 2.7.4.12, 2.7.4.9 | ANA_C11638 | -
Thymidylate 5'-phosphohydrolase | H2O + dTMP <-> thymidine + phosphate | intracellular | 3.1.3.35, 3.1.3.5 | ANA_C10053 or ANA_C20435 | -
ATP:UDP phosphotransferase | H(+) + UDP + ATP <-> UTP (3-) + ADP | intracellular | 2.7.4.6 | ANA_C12230 | -
UTP:ammonia ligase (ADP-forming) | 2 H(+) + CTP(3-) + ADP + phosphate <-> UTP (3-) + NH4(+) + ATP | intracellular | 6.3.4.2 | ANA_C12185 | -
UTP:L-glutamine amido-ligase (ADP-forming) | 2 H(+) + CTP(3-) + ADP + L-glutamate + phosphate <-> UTP (3-) + H2O + ATP + L-glutamine zwitterion | intracellular | 6.3.4.2 | ANA_C12185 | -
hydrogen-carbonate:L-glutamine amido-ligase (ADP-forming, carbamate-phosphorylating) | H2O + 2 ATP + L-glutamine zwitterion + bicarbonate <-> 2 H(+) + carbamoyl phosphate(2-) + 2 ADP + L-glutamate + phosphate | intracellular | 6.3.5.5 | ANA_C10760 or ANA_C12546 | -
carbamoyl-phosphate:L-aspartate carbamoyltransferase | H(+) + N-carbamoyl-L-aspartate(2-) + phosphate <-> carbamoyl phosphate(2-) + L-aspartate(1-) | intracellular | 2.1.3.2 | ANA_C10239 | -
(S)-dihydroorotate:fumarate oxidoreductase | orotate + succinate(2-) <-> (S)-dihydroorotate + fumarate(2-) | intracellular | 1.3.98.1 | ANA_C11950 or ANA_C12719 | -
(S)-dihydroorotate amidohydrolase | H2O + (S)-dihydroorotate <-> H(+) + N-carbamoyl-L-aspartate(2-) | intracellular | 3.5.2.3 | ANA_C10100 or ANA_C20599 | -
(S)-dihydroorotate:quinone oxidoreductase | orotate + a quinol <-> a quinone + (S)-dihydroorotate | intracellular | 1.3.5.2 | ANA_C11950 or ANA_C12719 | -
(S)-dihydroorotate:NAD+ oxidoreductase | H(+) + NADH(2-) + orotate <-> (S)-dihydroorotate + NAD(+) | intracellular | 1.3.1.14, 1.3.3.2, 1.3.99.11 | ANA_C11950 or ANA_C12719 | -
ATP:CDP phosphotransferase | H(+) + CDP + ATP <-> CTP(3-) + ADP | intracellular | 2.7.4.3, 2.7.4.6 | ANA_C12230 | -
ATP:CMP phosphotransferase | CDP + ADP <-> ATP + CMP | intracellular | 2.7.4.14, 2.7.4.25, 2.7.4.3 | ANA_C10605 | -
Cytidine-5'-monophosphate phosphohydrolase | H2O + CMP <-> cytidine + phosphate | intracellular | 3.1.3.1, 3.1.3.2, 3.1.3.5 | ANA_C10053 or ANA_C20435 | -
ATP:dCMP phosphotransferase | dCDP + ADP <-> dCMP(2-) + ATP | intracellular | 2.7.4.14, 2.7.4.25, 2.7.4.- | ANA_C10605 | -
2'-Deoxycytidine 5'-monophosphate phosphohydrolase | H2O + dCMP(2-) <-> 2'-deoxycytidine + phosphate | intracellular | 3.1.3.-, 3.1.3.5 | ANA_C10053 or ANA_C20435 | -
dCDP nucleotidohydrolase | H2O + dCDP <-> H(+) + dCMP(2-) + phosphate | intracellular | 3.6.1.12, 3.6.1.15, 3.6.1.19, 3.6.1.6, 3.6.1.9 | ANA_C10605 | -
ATP:dUDP phosphotransferase | H(+) + ATP + dUDP <-> dUTP(3-) + ADP | intracellular | 2.7.4.6 | ANA_C12230 | -

Subsystem: Pyrimidine metabolism